Vitamins and Cofactor Biosynthesis in an organism or community that the file does not name
Subsystem of SRR9220806.asm1 (Gibbons-Lab/2021_microbiome_course_data), a genome-scale metabolic model of an organism or community that the file does not name. It holds 4 reactions and 2 genes.
The model file names no subsystems; reactions are grouped by the subsystem or pathway that their identifiers have in BiGG, VMH, KEGG or MetaCyc, so a group may be only a fragment of its pathway.

reaction | equation | compartment | EC | gene rule | PMID
Hydroxymethylpyrimidine kinase (CTP) | 4-Amino-5-hydroxymethyl-2-methylpyrimidine + CTP → 4-Amino-2-methyl-5-phosphomethylpyrimidine + CDP + H+ | cytosol | - | k141_16_139 | -
Hydroxymethylpyrimidine kinase (UTP) | 4-Amino-5-hydroxymethyl-2-methylpyrimidine + UTP → 4-Amino-2-methyl-5-phosphomethylpyrimidine + H+ + UDP | cytosol | - | k141_16_139 | -
Hydroxymethylpyrimidine kinase (GTP) | 4-Amino-5-hydroxymethyl-2-methylpyrimidine + GTP → 4-Amino-2-methyl-5-phosphomethylpyrimidine + GDP + H+ | cytosol | - | k141_16_139 | -
Phosphopantothenate-cysteine ligase | D-4'-Phosphopantothenate + CTP + L-Cysteine → N-((R)-4-Phosphopantothenoyl)-L-cysteine + CDP + H+ + Phosphate | cytosol | 6.3.2.5 | k141_18_590 | -